A KEGG organism pathway
Organism: Pseudodesulfovibrio methanolicus (Prokaryotes > Bacteria > Thermodesulfobacteriota > Pseudodesulfovibrio)
Derived from the reference map by orthology, which does not show that the pathway is active here.
Only part of this genome's gene assignments is listed here. (part 3 of 4)

[Further reactions]
  2,5-Diaminopyrimidine nucleoside triphosphate <=> 2,5-Diamino-6-(5'-triphosphoryl-3',4'-trihydroxy-2'-oxopentyl)-amino-4-oxopyrimidine (R05048, EC 3.5.4.16). Catalysed by GTP cyclohydrolase IB: folE2.
  2,5-Diamino-6-(5'-triphosphoryl-3',4'-trihydroxy-2'-oxopentyl)-amino-4-oxopyrimidine <=> 7,8-Dihydroneopterin 3'-triphosphate. 7,8-Dihydroneopterin 3'-triphosphate + H2O <=> 2,5-Diamino-6-(5'-triphosphoryl-3',4'-trihydroxy-2'-oxopentyl)-amino-4-oxopyrimidine (R04639, EC 3.5.4.16). Catalysed by GTP cyclohydrolase IB: folE2.
  7,8-Dihydroneopterin 3'-triphosphate <=> 7,8-Dihydroneopterin. 7,8-Dihydroneopterin 3'-triphosphate + 3 H2O <=> 7,8-Dihydroneopterin + 3 Orthophosphate (R04620, EC 3.1.3.1). Catalysed by alkaline phosphatase: V8V93_18545.
  6-(Hydroxymethyl)-7,8-dihydropterin <=> 6-Hydroxymethyl-7,8-dihydropterin diphosphate. ATP + 6-(Hydroxymethyl)-7,8-dihydropterin <=> AMP + 6-Hydroxymethyl-7,8-dihydropterin diphosphate (R03503, EC 2.7.6.3). Catalysed by 2-amino-4-hydroxy-6-hydroxymethyldihydropteridine diphosphokinase: folK (V8V93_12155).
  6-(Hydroxymethyl)-7,8-dihydropterin <=> Dihydropteroate. 6-(Hydroxymethyl)-7,8-dihydropterin + 4-Aminobenzoate <=> Dihydropteroate + H2O (R03066, EC 2.5.1.15). Catalysed by dihydropteroate synthase: folP (V8V93_14315).
  6-Hydroxymethyl-7,8-dihydropterin diphosphate <=> Dihydropteroate. 6-Hydroxymethyl-7,8-dihydropterin diphosphate + 4-Aminobenzoate <=> Diphosphate + Dihydropteroate (R03067, EC 2.5.1.15). Catalysed by dihydropteroate synthase: folP.
  5'-Methylthioadenosine <=> S-Methyl-5-thio-D-ribose 1-phosphate. 5'-Methylthioadenosine + Orthophosphate <=> Adenine + S-Methyl-5-thio-D-ribose 1-phosphate (R01402, EC 2.4.2.28). Catalysed by 5'-methylthioadenosine phosphorylase: mtnP (V8V93_12425).
  S-Methyl-5-thio-D-ribose 1-phosphate <=> S-Methyl-5-thio-D-ribulose 1-phosphate (R04420, EC 5.3.1.23). Catalysed by methylthioribose-1-phosphate isomerase: mtnA (V8V93_09755).
  Uroporphyrinogen III <=> Precorrin 2. 2 S-Adenosyl-L-methionine + Uroporphyrinogen III <=> 2 S-Adenosyl-L-homocysteine + Precorrin 2 (R03194, EC 2.1.1.107). Catalysed by uroporphyrinogen III methyltransferase / synthase: cobA.
  Cobalt-sirohydrochlorin <=> Cobalt-factor III. Cobalt-sirohydrochlorin + S-Adenosyl-L-methionine <=> Cobalt-factor III + S-Adenosyl-L-homocysteine (R05808, EC 2.1.1.151). Catalysed by precorrin-2/cobalt-factor-2 C20-methyltransferase: cobI (V8V93_08830).
  Cobalt-factor III <=> Cobalt-precorrin 4. S-Adenosyl-L-methionine + Cobalt-factor III + Reduced acceptor <=> S-Adenosyl-L-homocysteine + Cobalt-precorrin 4 + Acceptor (R11580, EC 2.1.1.272). Catalysed by precorrin-3B C17-methyltransferase / cobalt-factor III methyltransferase: cobJ (V8V93_00330).
  Cobalt-precorrin 4 <=> Cobalt-precorrin 5A. Cobalt-precorrin 4 + S-Adenosyl-L-methionine <=> Cobalt-precorrin 5A + S-Adenosyl-L-homocysteine (R05810, EC 2.1.1.271). Catalysed by precorrin-4/cobalt-precorrin-4 C11-methyltransferase: cobM (V8V93_00440).
  Cobalt-precorrin 5A <=> Cobalt-precorrin 5B. Cobalt-precorrin 5A + H2O <=> Cobalt-precorrin 5B + Acetaldehyde (R07772, EC 3.7.1.12). Catalysed by cobalt-precorrin 5A hydrolase: V8V93_00335.
  Cobalt-precorrin 5B <=> Cobalt-precorrin 6. Cobalt-precorrin 5B + S-Adenosyl-L-methionine <=> Cobalt-precorrin 6 + S-Adenosyl-L-homocysteine (R07773, EC 2.1.1.195). Catalysed by cobalt-precorrin-5B (C1)-methyltransferase: cbiD (V8V93_00365).
  Cobalt-dihydro-precorrin 6 <=> Cobalt-precorrin 7. Cobalt-dihydro-precorrin 6 + S-Adenosyl-L-methionine <=> Cobalt-precorrin 7 + S-Adenosyl-L-homocysteine + CO2 (R07774, EC 2.1.1.196). Catalysed by precorrin-6B C5,15-methyltransferase / cobalt-precorrin-6B C5,C15-methyltransferase: cbiE (V8V93_00380).
  Cobalt-precorrin 7 <=> Cobalt-precorrin 8. Cobalt-precorrin 7 + S-Adenosyl-L-methionine <=> Cobalt-precorrin 8 + S-Adenosyl-L-homocysteine (R07775, EC 2.1.1.289). Catalysed by precorrin-6B C5,15-methyltransferase / cobalt-precorrin-6B C5,C15-methyltransferase: cbiE.
  5-Aminopentanoate <=> 5-Oxopentanoate. 5-Aminopentanoate + 2-Oxoglutarate <=> 5-Oxopentanoate + L-Glutamate (R02274, EC 2.6.1.48). Catalysed by 4-aminobutyrate aminotransferase / (S)-3-amino-2-methylpropionate transaminase / 5-aminovalerate transaminase: gabT (V8V93_15270).
  Precorrin 2 <=> Precorrin 3A. S-Adenosyl-L-methionine + Precorrin 2 <=> S-Adenosyl-L-homocysteine + Precorrin 3A + H+ (R03948, EC 2.1.1.130). Catalysed by precorrin-2/cobalt-factor-2 C20-methyltransferase: cobI.
  Precorrin 3B <=> Precorrin 4. S-Adenosyl-L-methionine + Precorrin 3B <=> S-Adenosyl-L-homocysteine + Precorrin 4 (R05180, EC 2.1.1.131). Catalysed by precorrin-3B C17-methyltransferase / cobalt-factor III methyltransferase: cobJ.
  Precorrin 4 <=> Precorrin 5. S-Adenosyl-L-methionine + Precorrin 4 <=> S-Adenosyl-L-homocysteine + Precorrin 5 (R05181, EC 2.1.1.133). Catalysed by precorrin-4/cobalt-precorrin-4 C11-methyltransferase: cobM.
  Precorrin 6Y <=> Precorrin 8X. 2 S-Adenosyl-L-methionine + Precorrin 6Y <=> 2 S-Adenosyl-L-homocysteine + Precorrin 8X + CO2 (R05149, EC 2.1.1.132). Catalysed by precorrin-6B C5,15-methyltransferase / cobalt-precorrin-6B C5,C15-methyltransferase: cbiE.
  Glycolate + Oxygen <=> Glyoxylate + Hydrogen peroxide (R00475, EC 1.1.3.15). Catalysed by glycolate dehydrogenase FAD-linked subunit: V8V93_00170.
  Glycine <=> Ammonia. Glycine + Tetrahydrofolate + NAD+ <=> 5,10-Methylenetetrahydrofolate + Ammonia + CO2 + NADH + H+ (R01221, EC 1.4.1.27). Catalysed by glycine cleavage system P protein (glycine dehydrogenase) subunit 1: gcvPA (V8V93_09550); glycine cleavage system T protein (aminomethyltransferase): gcvT (V8V93_12040); glycine cleavage system H protein: gcvH (V8V93_09555).
  GTP <=> 2,5-Diamino-6-(5-phospho-D-ribosylamino)pyrimidin-4(3H)-one. GTP + 4 H2O <=> Formate + 2,5-Diamino-6-(5-phospho-D-ribosylamino)pyrimidin-4(3H)-one + 2 Orthophosphate (R00425, EC 3.5.4.25). Catalysed by 3,4-dihydroxy 2-butanone 4-phosphate synthase / GTP cyclohydrolase II: V8V93_19075.
  2,5-Diamino-6-(5-phospho-D-ribosylamino)pyrimidin-4(3H)-one <=> 5-Amino-6-(5'-phosphoribosylamino)uracil. 2,5-Diamino-6-(5-phospho-D-ribosylamino)pyrimidin-4(3H)-one + H2O <=> 5-Amino-6-(5'-phosphoribosylamino)uracil + Ammonia (R03459, EC 3.5.4.26). Catalysed by diaminohydroxyphosphoribosylaminopyrimidine deaminase / 5-amino-6-(5-phosphoribosylamino)uracil reductase: ribD (V8V93_19035).
  5-Amino-6-(5'-phosphoribosylamino)uracil <=> 5-Amino-6-(5'-phospho-D-ribitylamino)uracil. 5-Amino-6-(5'-phospho-D-ribitylamino)uracil + NADP+ <=> 5-Amino-6-(5'-phosphoribosylamino)uracil + NADPH + H+ (R03458, EC 1.1.1.193). Catalysed by diaminohydroxyphosphoribosylaminopyrimidine deaminase / 5-amino-6-(5-phosphoribosylamino)uracil reductase: ribD.
  D-Ribulose 5-phosphate <=> L-3,4-Dihydroxybutan-2-one 4-phosphate. D-Ribulose 5-phosphate <=> L-3,4-Dihydroxybutan-2-one 4-phosphate + Formate (R07281, EC 4.1.99.12). Catalysed by 3,4-dihydroxy 2-butanone 4-phosphate synthase: ribB (V8V93_19370); 3,4-dihydroxy 2-butanone 4-phosphate synthase / GTP cyclohydrolase II: V8V93_19075.
  5-Amino-6-(1-D-ribitylamino)uracil + L-3,4-Dihydroxybutan-2-one 4-phosphate <=> 6,7-Dimethyl-8-(D-ribityl)lumazine. 5-Amino-6-(1-D-ribitylamino)uracil + L-3,4-Dihydroxybutan-2-one 4-phosphate <=> 6,7-Dimethyl-8-(D-ribityl)lumazine + 2 H2O + Orthophosphate (R04457, EC 2.5.1.78). Catalysed by 6,7-dimethyl-8-ribityllumazine synthase: ribE (V8V93_19070).
  O-Succinyl-L-homoserine <=> L-Cystathionine. O-Succinyl-L-homoserine + L-Cysteine <=> L-Cystathionine + Succinate (R03260, EC 2.5.1.48). Catalysed by cystathionine gamma-synthase: V8V93_01735.
  Adenosyl cobyrinate hexaamide <=> Adenosyl cobinamide. ATP + Adenosyl cobyrinate hexaamide + (R)-1-Aminopropan-2-ol <=> ADP + Orthophosphate + Adenosyl cobinamide (R07302, EC 6.3.1.10). Catalysed by adenosylcobinamide-phosphate synthase: cbiB (V8V93_12375).
  Adenosyl cobyrinate hexaamide <=> Adenosyl cobinamide phosphate. Adenosyl cobyrinate hexaamide + D-1-Aminopropan-2-ol O-phosphate + ATP <=> Adenosyl cobinamide phosphate + ADP + Orthophosphate (R06529, EC 6.3.1.10). Catalysed by adenosylcobinamide-phosphate synthase: cbiB.
  Dimethylbenzimidazole <=> N1-(5-Phospho-alpha-D-ribosyl)-5,6-dimethylbenzimidazole. Nicotinate D-ribonucleotide + Dimethylbenzimidazole <=> Nicotinate + N1-(5-Phospho-alpha-D-ribosyl)-5,6-dimethylbenzimidazole + H+ (R04148, EC 2.4.2.21). Catalysed by nicotinate-nucleotide--dimethylbenzimidazole phosphoribosyltransferase: cobT (V8V93_19145).
  L-Leucine <=> 4-Methyl-2-oxopentanoate. L-Leucine + 2-Oxoglutarate <=> 4-Methyl-2-oxopentanoate + L-Glutamate (R01090, EC 2.6.1.42). Catalysed by branched-chain amino acid aminotransferase: V8V93_13430.
  Coenzyme M 7-mercaptoheptanoylthreonine-phosphate heterodisulfide <=> Coenzyme B + Coenzyme M. Coenzyme B + Coenzyme M + 2 Oxidized ferredoxin <=> Coenzyme M 7-mercaptoheptanoylthreonine-phosphate heterodisulfide + 2 Reduced ferredoxin + 2 H+ (R11931, EC 1.8.7.3). Catalysed by heterodisulfide reductase subunit A2: V8V93_05880; heterodisulfide reductase subunit B2: V8V93_05885; heterodisulfide reductase subunit C2: V8V93_17295.
  Coenzyme M 7-mercaptoheptanoylthreonine-phosphate heterodisulfide <=> Coenzyme B + Coenzyme M. Coenzyme B + Coenzyme M + 2 Coenzyme F420 + 2 Reduced ferredoxin + 2 H+ <=> Coenzyme M 7-mercaptoheptanoylthreonine-phosphate heterodisulfide + 2 Reduced coenzyme F420 + 2 Oxidized ferredoxin (R11928, EC 1.8.98.4). Catalysed by heterodisulfide reductase subunit A2: V8V93_05880; heterodisulfide reductase subunit B2: V8V93_05885; heterodisulfide reductase subunit C2: V8V93_17295.
  Coenzyme M 7-mercaptoheptanoylthreonine-phosphate heterodisulfide <=> Coenzyme B + Coenzyme M. Coenzyme B + Coenzyme M + 2 Reduced ferredoxin + 2 H+ <=> Coenzyme M 7-mercaptoheptanoylthreonine-phosphate heterodisulfide + 2 Oxidized ferredoxin + 2 Hydrogen (R11943, EC 1.8.98.5). Catalysed by heterodisulfide reductase subunit A2: V8V93_05880; heterodisulfide reductase subunit B2: V8V93_05885; heterodisulfide reductase subunit C2: V8V93_17295; F420-non-reducing hydrogenase iron-sulfur subunit: V8V93_07280, V8V93_17310.
  Coenzyme M 7-mercaptoheptanoylthreonine-phosphate heterodisulfide <=> Coenzyme B + Coenzyme M. Coenzyme B + Coenzyme M + 2 Reduced ferredoxin + 2 CO2 + 2 H+ <=> Coenzyme M 7-mercaptoheptanoylthreonine-phosphate heterodisulfide + 2 Oxidized ferredoxin + 2 Formate (R11944, EC 1.8.98.6). Catalysed by heterodisulfide reductase subunit A2: V8V93_05880; heterodisulfide reductase subunit B2: V8V93_05885; heterodisulfide reductase subunit C2: V8V93_17295; F420-non-reducing hydrogenase iron-sulfur subunit: V8V93_07280, V8V93_17310.
  N-Acetyl-L-glutamate <=> N-Acetyl-L-glutamate 5-phosphate. ATP + N-Acetyl-L-glutamate <=> ADP + N-Acetyl-L-glutamate 5-phosphate (R02649, EC 2.7.2.8). Catalysed by acetylglutamate kinase: argB (V8V93_17975).
  N-Acetyl-L-glutamate 5-phosphate <=> N-Acetyl-L-glutamate 5-semialdehyde. N-Acetyl-L-glutamate 5-semialdehyde + Orthophosphate + NADP+ <=> N-Acetyl-L-glutamate 5-phosphate + NADPH + H+ (R03443, EC 1.2.1.38). Catalysed by N-acetyl-gamma-glutamyl-phosphate reductase: argC (V8V93_15885).
  Indoleglycerol phosphate <=> Indole. Indoleglycerol phosphate <=> Indole + D-Glyceraldehyde 3-phosphate (R02340, EC 4.2.1.20). Catalysed by tryptophan synthase alpha chain: trpA (V8V93_07945).
  Pantetheine 4'-phosphate <=> Dephospho-CoA. ATP + Pantetheine 4'-phosphate <=> Diphosphate + Dephospho-CoA (R03035, EC 2.7.7.3). Catalysed by pantetheine-phosphate adenylyltransferase: coaD (V8V93_10835).
  Nitrogen <=> Ammonia. 16 ATP + Nitrogen + 8 Reduced ferredoxin + 8 H+ + 16 H2O <=> 16 Orthophosphate + 16 ADP + 8 Oxidized ferredoxin + 2 Ammonia + Hydrogen (R05185, EC 1.18.6.1). Catalysed by nitrogenase molybdenum-iron protein alpha chain: nifD (V8V93_16890).
  7,8-Dihydroneopterin 3'-triphosphate <=> 6-Carboxy-5,6,7,8-tetrahydropterin. 7,8-Dihydroneopterin 3'-triphosphate + H2O <=> 6-Carboxy-5,6,7,8-tetrahydropterin + Acetaldehyde + Triphosphate (R09959, EC 4.1.2.50). Catalysed by 6-pyruvoyltetrahydropterin/6-carboxytetrahydropterin synthase: queD (V8V93_05165).
  Shikimate <=> Shikimate 3-phosphate. ATP + Shikimate <=> ADP + Shikimate 3-phosphate (R02412, EC 2.7.1.71). Catalysed by shikimate kinase: aroL (V8V93_14055), thrB (V8V93_19170).
  Shikimate 3-phosphate <=> 5-O-(1-Carboxyvinyl)-3-phosphoshikimate. Phosphoenolpyruvate + Shikimate 3-phosphate <=> Orthophosphate + 5-O-(1-Carboxyvinyl)-3-phosphoshikimate (R03460, EC 2.5.1.19). Catalysed by 3-phosphoshikimate 1-carboxyvinyltransferase: aroA (V8V93_07985).
  5-O-(1-Carboxyvinyl)-3-phosphoshikimate <=> Chorismate. 5-O-(1-Carboxyvinyl)-3-phosphoshikimate <=> Chorismate + Orthophosphate (R01714, EC 4.2.3.5). Catalysed by chorismate synthase: aroC (V8V93_14040).
  Acetyl phosphate <=> Acetyl-CoA. Acetyl-CoA + Orthophosphate <=> CoA + Acetyl phosphate (R00230, EC 2.3.1.8). Catalysed by phosphate acetyltransferase: pta (V8V93_05930), pta (V8V93_15095).
  D-Glucose 1-phosphate <=> UDP-glucose. UTP + D-Glucose 1-phosphate <=> Diphosphate + UDP-glucose (R00289, EC 2.7.7.9). Catalysed by UTP--glucose-1-phosphate uridylyltransferase: galU (V8V93_14295).
  O-Phospho-4-hydroxy-L-threonine <=> 2-Amino-3-oxo-4-phosphonooxybutyrate. O-Phospho-4-hydroxy-L-threonine + NAD+ <=> 2-Amino-3-oxo-4-phosphonooxybutyrate + NADH + H+ (R05681, EC 1.1.1.262). Catalysed by 4-hydroxythreonine-4-phosphate dehydrogenase: pdxA (V8V93_08885).
  2-Amino-3-oxo-4-phosphonooxybutyrate <=> 3-Amino-2-oxopropyl phosphate. 2-Amino-3-oxo-4-phosphonooxybutyrate <=> 3-Amino-2-oxopropyl phosphate + CO2 (R07406, EC 1.1.1.262). Catalysed by 4-hydroxythreonine-4-phosphate dehydrogenase: pdxA.
  IMP <=> Inosine. IMP + H2O <=> Inosine + Orthophosphate (R01126, EC 3.1.3.5). Catalysed by 5'/3'-nucleotidase: surE (V8V93_11080).
  AMP <=> Adenosine. AMP + H2O <=> Adenosine + Orthophosphate (R00183, EC 3.1.3.5). Catalysed by 5'/3'-nucleotidase: surE.
  Thiamin monophosphate <=> Thiamine. Thiamin monophosphate + H2O <=> Thiamine + Orthophosphate (R02135, EC 3.1.3.1, 3.1.3.100). Catalysed by alkaline phosphatase: V8V93_18545; ribosome biogenesis GTPase / thiamine phosphate phosphatase: rsgA (V8V93_05770).
  UDP-N-acetyl-alpha-D-glucosamine <=> UDP-2-acetamido-2,6-dideoxy-beta-L-arabino-hexos-4-ulose. UDP-N-acetyl-alpha-D-glucosamine <=> UDP-2-acetamido-2,6-dideoxy-beta-L-arabino-hexos-4-ulose + H2O (R09697, EC 4.2.1.115). Catalysed by UDP-N-acetylglucosamine 4,6-dehydratase: pseB (V8V93_03305).
  2-trans,6-trans-Farnesal <=> Farnesoic acid. 2-trans,6-trans-Farnesal + NAD+ + H2O <=> Farnesoic acid + NADH + H+ (R08146, EC 1.2.1.3). Catalysed by aldehyde dehydrogenase (NAD+): V8V93_11475.
  5,6-Dihydrouracil <=> 3-Ureidopropionate. 5,6-Dihydrouracil + H2O <=> 3-Ureidopropionate (R02269, EC 3.5.2.2). Catalysed by dihydropyrimidinase: hydA (V8V93_17135).
  (R)-5,6-Dihydrothymine <=> (R)-3-Ureidoisobutyrate. (R)-5,6-Dihydrothymine + H2O <=> (R)-3-Ureidoisobutyrate (R03055, EC 3.5.2.2). Catalysed by dihydropyrimidinase: hydA.
  Orotate + 5-Phospho-alpha-D-ribose 1-diphosphate <=> Orotidine 5'-phosphate. Orotidine 5'-phosphate + Diphosphate <=> Orotate + 5-Phospho-alpha-D-ribose 1-diphosphate (R01870, EC 2.4.2.10). Catalysed by orotate phosphoribosyltransferase: pyrE (V8V93_06540).
  Orotidine 5'-phosphate <=> UMP. Orotidine 5'-phosphate <=> UMP + CO2 (R00965, EC 4.1.1.23). Catalysed by orotidine-5'-phosphate decarboxylase: pyrF (V8V93_08770).
  4-Imidazolone-5-propanoate <=> N-Formimino-L-glutamate. 4-Imidazolone-5-propanoate + H2O <=> N-Formimino-L-glutamate (R02288, EC 3.5.2.7). Catalysed by imidazolonepropionase: hutI (V8V93_03745).
  8-Amino-7-oxononanoate <=> 7,8-Diaminononanoate. S-Adenosyl-L-methionine + 8-Amino-7-oxononanoate <=> S-Adenosyl-4-methylthio-2-oxobutanoate + 7,8-Diaminononanoate (R03231, EC 2.6.1.62). Catalysed by adenosylmethionine---8-amino-7-oxononanoate aminotransferase: bioA (V8V93_01200).
  (S)-Allantoin <=> Allantoate. (S)-Allantoin + H2O <=> Allantoate (R02425, EC 3.5.2.5). Catalysed by allantoinase: allB (V8V93_06040).
  7,8-Dihydroneopterin 3'-triphosphate <=> 6-Pyruvoyltetrahydropterin. 7,8-Dihydroneopterin 3'-triphosphate <=> 6-Pyruvoyltetrahydropterin + Triphosphate (R04286, EC 4.2.3.12). Catalysed by 6-pyruvoyltetrahydropterin/6-carboxytetrahydropterin synthase: queD.
  L-Serine <=> O-Acetyl-L-serine. L-Serine + Acetyl-CoA <=> O-Acetyl-L-serine + CoA (R00586, EC 2.3.1.30). Catalysed by serine O-acetyltransferase: epsC (V8V93_11290).
  Indoleglycerol phosphate <=> L-Tryptophan. L-Serine + Indoleglycerol phosphate <=> L-Tryptophan + D-Glyceraldehyde 3-phosphate + H2O (R02722, EC 4.2.1.20). Catalysed by tryptophan synthase alpha chain: trpA.
  L-Tyrosine <=> 3-(4-Hydroxyphenyl)pyruvate. L-Tyrosine + 2-Oxoglutarate <=> 3-(4-Hydroxyphenyl)pyruvate + L-Glutamate (R00734, EC 2.6.1.9). Catalysed by histidinol-phosphate aminotransferase: hisC.
  O-Phospho-L-homoserine <=> L-Threonine. O-Phospho-L-homoserine + H2O <=> L-Threonine + Orthophosphate (R01466, EC 4.2.3.1). Catalysed by threonine synthase: thrC (V8V93_14495).
  8-Demethyl-8-(2,3-di-O-methyl-alpha-L-rhamnosyl)tetracenomycin C <=> 8-Demethyl-8-(2,3,4-tri-O-methyl-alpha-L-rhamnosyl)tetracenomycin C. S-Adenosyl-L-methionine + 8-Demethyl-8-(2,3-di-O-methyl-alpha-L-rhamnosyl)tetracenomycin C <=> S-Adenosyl-L-homocysteine + 8-Demethyl-8-(2,3,4-tri-O-methyl-alpha-L-rhamnosyl)tetracenomycin C (R10958, EC 2.1.1.307). Catalysed by 8-demethyl-8-(2,3-dimethoxy-alpha-L-rhamnosyl)tetracenomycin-C 4'-O-methyltransferase: V8V93_03385.
  UDP-glucose <=> Amylose. UDP-glucose + Amylose <=> UDP + Amylose (R00292, EC 2.4.1.11). Catalysed by glycogen phosphorylase/synthase: glgP (V8V93_07025).
  GTP <=> (8S)-3',8-Cyclo-7,8-dihydroguanosine 5'-triphosphate. GTP + S-Adenosyl-L-methionine + Reduced acceptor <=> (8S)-3',8-Cyclo-7,8-dihydroguanosine 5'-triphosphate + 5'-Deoxyadenosine + L-Methionine + Acceptor (R09394, EC 4.1.99.22). Catalysed by GTP 3',8-cyclase: moaA (V8V93_06760).
  (8S)-3',8-Cyclo-7,8-dihydroguanosine 5'-triphosphate <=> Precursor Z. (8S)-3',8-Cyclo-7,8-dihydroguanosine 5'-triphosphate + H2O <=> Precursor Z + Diphosphate (R11372, EC 4.6.1.17). Catalysed by cyclic pyranopterin monophosphate synthase: moaC (V8V93_13135).
  3-Aminopropanal <=> beta-Alanine. 3-Aminopropanal + NAD+ + H2O <=> beta-Alanine + NADH + H+ (R00904, EC 1.2.1.3). Catalysed by aldehyde dehydrogenase (NAD+): V8V93_11475.
  GDP-mannose <=> GDP-4-dehydro-6-deoxy-D-mannose. GDP-mannose <=> GDP-4-dehydro-6-deoxy-D-mannose + H2O (R00888, EC 4.2.1.47). Catalysed by GDPmannose 4,6-dehydratase: gmd (V8V93_03280).
  N4-Acetylaminobutanal <=> 4-Acetamidobutanoate. N4-Acetylaminobutanal + NAD+ + H2O <=> 4-Acetamidobutanoate + NADH + H+ (R05050, EC 1.2.1.3). Catalysed by aldehyde dehydrogenase (NAD+): V8V93_11475.
  L-Glutamate <=> L-Glutamyl 5-phosphate. ATP + L-Glutamate <=> ADP + L-Glutamyl 5-phosphate (R00239, EC 2.7.2.11). Catalysed by glutamate 5-kinase: proB (V8V93_17940).
  Adenylyl sulfate <=> 3'-Phosphoadenylyl sulfate. ATP + Adenylyl sulfate <=> ADP + 3'-Phosphoadenylyl sulfate (R00509, EC 2.7.1.25). Catalysed by adenylylsulfate kinase: V8V93_12900.
  Glycine + Lipoylprotein <=> [Protein]-S8-aminomethyldihydrolipoyllysine + CO2 (R03425, EC 1.4.4.2). Catalysed by glycine cleavage system P protein (glycine dehydrogenase) subunit 1: gcvPA.
  [Protein]-S8-aminomethyldihydrolipoyllysine + Tetrahydrofolate <=> Dihydrolipoylprotein + 5,10-Methylenetetrahydrofolate + Ammonia (R04125, EC 2.1.2.10). Catalysed by glycine cleavage system T protein (aminomethyltransferase): gcvT.
  UDP-alpha-D-galactose <=> UDP-glucose. UDP-glucose <=> UDP-alpha-D-galactose (R00291, EC 5.1.3.2). Catalysed by UDP-glucose 4-epimerase: galE (V8V93_16075).
  2,5-Dioxopentanoate <=> 2-Oxoglutarate. 2,5-Dioxopentanoate + NADP+ + H2O <=> 2-Oxoglutarate + NADPH + H+ (R00264, EC 1.2.1.3). Catalysed by aldehyde dehydrogenase (NAD+): V8V93_11475.
  GMP <=> Guanosine. GMP + H2O <=> Guanosine + Orthophosphate (R01227, EC 3.1.3.5). Catalysed by 5'/3'-nucleotidase: surE.
  D-glycero-alpha-D-manno-Heptose 1,7-bisphosphate <=> D-glycero-alpha-D-manno-Heptose 1-phosphate. D-glycero-alpha-D-manno-Heptose 1,7-bisphosphate + H2O <=> D-glycero-alpha-D-manno-Heptose 1-phosphate + Orthophosphate (R09771, EC 3.1.3.83). Catalysed by D-glycero-D-manno-heptose 1,7-bisphosphate phosphatase: gmhB.
  O-Phospho-L-serine <=> L-Serine. O-Phospho-L-serine + H2O <=> L-Serine + Orthophosphate (R00582, EC 3.1.3.3). Catalysed by phosphoserine phosphatase: serB (V8V93_00680).
  Chorismate <=> Prephenate (R01715, EC 5.4.99.5). Catalysed by chorismate mutase / prephenate dehydratase: pheA (V8V93_07990).
  Prephenate <=> Phenylpyruvate. Prephenate <=> Phenylpyruvate + H2O + CO2 (R01373, EC 4.2.1.51). Catalysed by chorismate mutase / prephenate dehydratase: pheA.
  Phenylpyruvate <=> L-Phenylalanine. L-Phenylalanine + 2-Oxoglutarate <=> Phenylpyruvate + L-Glutamate (R00694, EC 2.6.1.9). Catalysed by histidinol-phosphate aminotransferase: hisC.
  4-Aminobutanoate <=> Succinate semialdehyde. 4-Aminobutanoate + 2-Oxoglutarate <=> Succinate semialdehyde + L-Glutamate (R01648, EC 2.6.1.19). Catalysed by 4-aminobutyrate aminotransferase / (S)-3-amino-2-methylpropionate transaminase / 5-aminovalerate transaminase: gabT.
  CDP-diacylglycerol <=> Phosphatidylserine. CDP-diacylglycerol + L-Serine <=> CMP + Phosphatidylserine (R01800, EC 2.7.8.8). Catalysed by CDP-diacylglycerol---serine O-phosphatidyltransferase: pssA (V8V93_13490).
  L-Arogenate <=> L-Phenylalanine. L-Arogenate <=> L-Phenylalanine + H2O + CO2 (R00691, EC 4.2.1.51). Catalysed by chorismate mutase / prephenate dehydratase: pheA.
  UDP-glucuronate <=> UDP-D-xylose. UDP-glucuronate <=> UDP-D-xylose + CO2 (R01384, EC 4.1.1.35). Catalysed by UDP-glucuronate decarboxylase: V8V93_02260.
  Choline <=> Betaine aldehyde. Choline + Acceptor <=> Betaine aldehyde + Reduced acceptor (R01025, EC 1.1.99.1). Catalysed by choline dehydrogenase: betA (V8V93_12120).
  Starch <=> D-Glucose 1-phosphate. Starch + Orthophosphate <=> Amylose + D-Glucose 1-phosphate (R02111, EC 2.4.1.1). Catalysed by glycogen phosphorylase/synthase: glgP.
  UDP-N-acetyl-alpha-D-glucosamine <=> UDP-N-acetyl-D-mannosamine (R00420, EC 5.1.3.14). Catalysed by UDP-N-acetylglucosamine 2-epimerase (non-hydrolysing): wecB (V8V93_16585).
  Ubiquinone + NADH + H+ => Ubiquinol + NAD+. Ubiquinone + NADH + H+ + 4 H+ <=> Ubiquinol + NAD+ + 4 H+ (R11945, EC 7.1.1.2). Catalysed by NADH-quinone oxidoreductase subunit B: nuoB (V8V93_14140); NADH-quinone oxidoreductase subunit D: V8V93_14130; NADH-quinone oxidoreductase subunit E: nuoE (V8V93_16385); NADH-quinone oxidoreductase subunit G: nuoG (V8V93_16375); NADH-quinone oxidoreductase subunit H: nuoH (V8V93_14125), nuoH (V8V93_16370); NADH-quinone oxidoreductase subunit J: V8V93_14115; NADH-quinone oxidoreductase subunit K: nuoK (V8V93_14110), nuoK (V8V93_16420); NADH-quinone oxidoreductase subunit L: nuoL (V8V93_16425).
  Malonyl-[acyl-carrier protein] + Hexadecanoyl-[acp] <=> 3-Oxostearoyl-[acp]. Hexadecanoyl-[acp] + Malonyl-[acyl-carrier protein] <=> 3-Oxostearoyl-[acp] + Acyl-carrier protein + CO2 (R07762, EC 2.3.1.179). Catalysed by 3-oxoacyl-[acyl-carrier-protein] synthase II: fabF.
  3-Oxostearoyl-[acp] <=> (3R)-3-Hydroxyoctadecanoyl-[acyl-carrier protein]. 3-Oxostearoyl-[acp] + NADPH + H+ <=> (3R)-3-Hydroxyoctadecanoyl-[acyl-carrier protein] + NADP+ (R07763, EC 1.1.1.100). Catalysed by 3-oxoacyl-[acyl-carrier protein] reductase: V8V93_13350, fabG.
  (3R)-3-Hydroxyoctadecanoyl-[acyl-carrier protein] <=> (2E)-Octadecenoyl-[acp]. (3R)-3-Hydroxyoctadecanoyl-[acyl-carrier protein] <=> (2E)-Octadecenoyl-[acp] + H2O (R07764, EC 2.3.1.-, 4.2.1.-). Catalysed by 3-hydroxyacyl-[acyl-carrier-protein] dehydratase: fabZ.
  Pantetheine 4'-phosphate <=> Dephospho-CoA. Dephospho-CoA + H2O <=> Pantetheine 4'-phosphate + AMP (R03036, EC 3.6.1.9). Catalysed by nucleoside triphosphate diphosphatase: mazG (V8V93_09895).
  3-Oxopropanoate <=> beta-Alanine. beta-Alanine + 2-Oxoglutarate <=> 3-Oxopropanoate + L-Glutamate (R00908, EC 2.6.1.19). Catalysed by 4-aminobutyrate aminotransferase / (S)-3-amino-2-methylpropionate transaminase / 5-aminovalerate transaminase: gabT.
  Propanoyl-CoA <=> Propanoyl phosphate. Propanoyl-CoA + Orthophosphate <=> Propanoyl phosphate + CoA (R00921, EC 2.3.1.8). Catalysed by phosphate acetyltransferase: pta.
  L-Glutamate <=> L-Glutamine. L-Glutamine + H2O <=> L-Glutamate + Ammonia (R00256, EC 3.5.1.2, 6.3.5.5). Catalysed by carbamoyl-phosphate synthase large subunit: carB; carbamoyl-phosphate synthase small subunit: carA; phosphoribosylformylglycinamidine synthase subunit PurQ / glutaminase: V8V93_12560.
  L-Glutamate <=> D-Glutamate (R00260, EC 5.1.1.3). Catalysed by glutamate racemase: murI (V8V93_01920).
  Glyoxylate <=> Glycolate. Glycolate + Acceptor <=> Glyoxylate + Reduced acceptor (R00476, EC 1.1.99.14). Catalysed by glycolate dehydrogenase FAD-linked subunit: V8V93_00170.
  Glycolaldehyde <=> Glycolate. Glycolaldehyde + NAD+ + H2O <=> Glycolate + NADH + H+ (R01333, EC 1.2.1.21). Catalysed by lactaldehyde dehydrogenase / glycolaldehyde dehydrogenase: aldA (V8V93_05300).
  Ammonia <=> Hydroxylamine. Ammonia + NAD+ + H2O <=> Hydroxylamine + NADH + H+ (R00143, EC 1.7.99.1). Catalysed by hydroxylamine reductase: hcp (V8V93_01945).
  Acetaldehyde <=> Acetate. Acetaldehyde + NAD+ + H2O <=> Acetate + NADH + H+ (R00710, EC 1.2.1.3). Catalysed by aldehyde dehydrogenase (NAD+): V8V93_11475.
  Methylphosphonate <=> alpha-D-Ribose 1-methylphosphonate 5-triphosphate. ATP + Methylphosphonate <=> alpha-D-Ribose 1-methylphosphonate 5-triphosphate + Adenine (R10185, EC 2.7.8.37). Catalysed by alpha-D-ribose 1-methylphosphonate 5-triphosphate synthase subunit PhnL: phnL (V8V93_02435); alpha-D-ribose 1-methylphosphonate 5-triphosphate synthase subunit PhnH: phnH (V8V93_02415); alpha-D-ribose 1-methylphosphonate 5-triphosphate synthase subunit PhnG: phnG (V8V93_02410).
  D-Ribose 1,5-bisphosphate <=> 5-Phospho-alpha-D-ribose 1-diphosphate. D-Ribose 1,5-bisphosphate + ATP <=> 5-Phospho-alpha-D-ribose 1-diphosphate + ADP (R06836, EC 2.7.4.23). Catalysed by ribose 1,5-bisphosphokinase: phnN (V8V93_02390).
  (S)-Lactate <=> (R)-Lactate (R01450, EC 5.1.2.1). Catalysed by lactate racemase: larA (V8V93_05800).
  Methylglyoxal <=> Pyruvate. Methylglyoxal + NAD+ + H2O <=> Pyruvate + NADH + H+ (R00203, EC 1.2.1.22). Catalysed by lactaldehyde dehydrogenase / glycolaldehyde dehydrogenase: aldA.
  Pyruvate <=> (R)-Lactate. (R)-Lactate + Acceptor <=> Pyruvate + Reduced acceptor (R00297, EC 1.1.99.6). Catalysed by D-lactate dehydrogenase: V8V93_06090.
  L-Cysteine + [Enzyme]-cysteine <=> [Enzyme]-S-sulfanylcysteine. [Enzyme]-cysteine + L-Cysteine <=> [Enzyme]-S-sulfanylcysteine + L-Alanine (R07460, EC 2.8.1.7). Catalysed by cysteine desulfurase: nifS (V8V93_11300).
  2-Hydroxyethanesulfonate <=> Acetaldehyde. 2-Hydroxyethanesulfonate <=> Acetaldehyde + Sulfite (R12763, EC 4.4.1.38). Catalysed by isethionate sulfite-lyase: V8V93_03760; isethionate sulfite-lyase activating enzyme: V8V93_03755.
  Phosphoenolpyruvate <=> Pyruvate. Nucleoside triphosphate + Pyruvate <=> NDP + Phosphoenolpyruvate (R02320, EC 2.7.1.40). Catalysed by pyruvate kinase: pyk.
  Oxaloacetate <=> L-Aspartate. L-Aspartate + H2O + Oxygen <=> Oxaloacetate + Ammonia + Hydrogen peroxide (R00357, EC 1.4.3.16). Catalysed by L-aspartate oxidase: nadB.
  D-Glutamate <=> D-Glutamine. D-Glutamine + H2O <=> D-Glutamate + Ammonia (R01579, EC 3.5.1.2). Catalysed by phosphoribosylformylglycinamidine synthase subunit PurQ / glutaminase: V8V93_12560.
  (S)-Methylmalonate semialdehyde <=> Methylmalonate. (S)-Methylmalonate semialdehyde + NAD+ + H2O <=> Methylmalonate + NADH + H+ (R03869, EC 1.2.1.3). Catalysed by aldehyde dehydrogenase (NAD+): V8V93_11475.

Name of this pathway: Metabolic pathways - Pseudodesulfovibrio methanolicus
KEGG pathway pmen01100
